One subsystem of Ochrobactrum_A_rhizosphaerae_MAG_02__testmultiplegenomes.RAST.fbamodel (TheMEMOLab/SalmonMicrobialGenomeAtlas_SMGA), a genome-scale metabolic model of an organism or community that the file does not name: 8 reactions and 8 genes.
The model file names no subsystems; reactions are grouped by the subsystem or pathway that their identifiers have in BiGG, VMH, KEGG or MetaCyc, so a group may be only a fragment of its pathway.

reaction | equation | compartment | EC | gene rule | PMID
Pyruvate:carbon-dioxide ligase (ADP-forming) | ATP + Pyruvate + H2CO3 <-> ADP + Phosphate + Oxaloacetate + H+ | cytosol_0 | 6.4.1.1 | Ochrobactrum_A_rhizosphaerae_MAG_02__testmultiplegenomes.RAST.CDS.791 | -
acetyl CoA oxaloacetate C acetyltransferase thioester hydrolysing | H2O + Acetyl-CoA + Oxaloacetate -> CoA + H+ + Citrate | cytosol_0 | 2.3.3.1, 2.3.3.16, 2.3.3.3 | Ochrobactrum_A_rhizosphaerae_MAG_02__testmultiplegenomes.RAST.CDS.621 or Ochrobactrum_A_rhizosphaerae_MAG_02__testmultiplegenomes.RAST.CDS.2231 | -
citrate hydro lyase cis aconitate forming | Citrate <-> H2O + cis-Aconitate | cytosol_0 | 4.2.1.3, 4.2.1.4 | Ochrobactrum_A_rhizosphaerae_MAG_02__testmultiplegenomes.RAST.CDS.2967 | -
isocitrate hydro lyase cis aconitate forming | Isocitrate <-> H2O + cis-Aconitate | cytosol_0 | 4.2.1.3 | Ochrobactrum_A_rhizosphaerae_MAG_02__testmultiplegenomes.RAST.CDS.2967 | -
succinyl-CoA:enzyme N6-(dihydrolipoyl)lysine S-succinyltransferase | Succinyl-CoA + Dihydrolipoamide <-> CoA + S-Succinyldihydrolipoamide | cytosol_0 | 2.3.1.61 | Ochrobactrum_A_rhizosphaerae_MAG_02__testmultiplegenomes.RAST.CDS.422 | -
S malate hydro lyase fumarate forming | L-Malate <-> H2O + Fumarate | cytosol_0 | 4.2.1.2 | Ochrobactrum_A_rhizosphaerae_MAG_02__testmultiplegenomes.RAST.CDS.197 or Ochrobactrum_A_rhizosphaerae_MAG_02__testmultiplegenomes.RAST.CDS.1161 | -
Isocitrate:NADP+ oxidoreductase (decarboxylating) | NADP + Isocitrate <-> NADPH + H+ + Oxalosuccinate | cytosol_0 | 1.1.1.42 | Ochrobactrum_A_rhizosphaerae_MAG_02__testmultiplegenomes.RAST.CDS.1747 | -
oxalosuccinate carboxy lyase 2 oxoglutarate forming | H+ + Oxalosuccinate -> CO2 + 2-Oxoglutarate | cytosol_0 | 1.1.1.42, 4.1.1.- | Ochrobactrum_A_rhizosphaerae_MAG_02__testmultiplegenomes.RAST.CDS.1747 | -

Subsystem: Citrate cycle (TCA cycle)